bin77.mdl (vicru93/Community-scale-metabolic-modelling-in-AD): Nicotinate and nicotinamide metabolism
Organism: an organism or community that the file does not name
10 reactions and 18 genes.
The model file names no subsystems; reactions are grouped by the subsystem or pathway that their identifiers have in BiGG, VMH, KEGG or MetaCyc, so a group may be only a fragment of its pathway.

reaction | equation | compartment | EC | gene rule | PMID
rxn01670_c0: Nicotinamide ribonucleotide phosphohydrolase | H2O + Nicotinamide ribonucleotide → Phosphate + N-Ribosylnicotinamide | cytosol | 3.1.3.5 | (bin77.fa_assembly.RAST.CDS.521_mRNA and bin77.fa_assembly.RAST.CDS.521) or (bin77.fa_assembly.RAST.CDS.193 and bin77.fa_assembly.RAST.CDS.193_mRNA) | -
rxn01646_c0: N-Ribosylnicotinamide:orthophosphate ribosyltransferase | Phosphate + N-Ribosylnicotinamide ⇌ H+ + Nicotinamide + Ribose 1-phosphate | cytosol | 2.4.2.1 | bin77.fa_assembly.RAST.CDS.395_mRNA and bin77.fa_assembly.RAST.CDS.395 | -
rxn01647_c0: Nicotinate D-ribonucleoside:orthophosphate ribosyltransferase | Phosphate + Nicotinate D-ribonucleoside ⇌ H+ + Niacin + Ribose 1-phosphate | cytosol | 2.4.2.1 | bin77.fa_assembly.RAST.CDS.395_mRNA and bin77.fa_assembly.RAST.CDS.395 | -
rxn08981_c0: nicotinic acid mononucleotide pyrophosphorylase | H2O + ATP + PRPP + Niacin → ADP + Phosphate + PPi + H+ + Nicotinate ribonucleotide | cytosol | 6.3.4.21, 2.4.2.11 | bin77.fa_assembly.RAST.CDS.148 and bin77.fa_assembly.RAST.CDS.148_mRNA | -
rxn02400_c0: Nicotinate D-ribonucleotide phosphohydrolase | H2O + Nicotinate ribonucleotide → Phosphate + Nicotinate D-ribonucleoside | cytosol | 3.1.3.5 | (bin77.fa_assembly.RAST.CDS.521_mRNA and bin77.fa_assembly.RAST.CDS.521) or (bin77.fa_assembly.RAST.CDS.193 and bin77.fa_assembly.RAST.CDS.193_mRNA) or (bin77.fa_assembly.RAST.CDS.1769 and bin77.fa_assembly.RAST.CDS.1769_mRNA) | -
rxn01669_c0: Nicotinamide-D-ribonucleotide amidohydrolase | H2O + Nicotinamide ribonucleotide ⇌ NH3 + Nicotinate ribonucleotide | cytosol | 3.5.1.42 | bin77.fa_assembly.RAST.CDS.1762 and bin77.fa_assembly.RAST.CDS.1762_mRNA | -
rxn02155_c0: ATP:nicotinamide-nucleotide adenylyltransferase | ATP + Nicotinate ribonucleotide ⇌ PPi + Deamido-NAD | cytosol | 2.7.7.18, 2.7.7.1 | bin77.fa_assembly.RAST.CDS.831 and bin77.fa_assembly.RAST.CDS.831_mRNA | -
rxn01265_c0: Nicotinate D-ribonucleotide:diphosphate phosphoribosyltransferase | PPi + Nicotinate ribonucleotide ⇌ PRPP + Niacin | cytosol | 2.4.2.11 | bin77.fa_assembly.RAST.CDS.148 and bin77.fa_assembly.RAST.CDS.148_mRNA | -
rxn00105_c0: ATP:nicotinamide-nucleotide adenylyltransferase | ATP + Nicotinamide ribonucleotide → NAD + PPi | cytosol | 2.7.7.18, 2.7.7.1 | bin77.fa_assembly.RAST.CDS.831 and bin77.fa_assembly.RAST.CDS.831_mRNA | -
rxn00077_c0: ATP:NAD+ 2'-phosphotransferase | ATP + NAD ⇌ NADP + ADP + H+ | cytosol | 2.7.1.23 | bin77.fa_assembly.RAST.CDS.1 and bin77.fa_assembly.RAST.CDS.1_mRNA and bin77.fa_assembly.RAST.CDS.1317_mRNA and bin77.fa_assembly.RAST.CDS.1317 | -

Genes: bin77.fa_assembly.RAST.CDS.521_mRNA, bin77.fa_assembly.RAST.CDS.521, bin77.fa_assembly.RAST.CDS.193, bin77.fa_assembly.RAST.CDS.193_mRNA, bin77.fa_assembly.RAST.CDS.1769, bin77.fa_assembly.RAST.CDS.1769_mRNA, bin77.fa_assembly.RAST.CDS.1762, bin77.fa_assembly.RAST.CDS.1762_mRNA, bin77.fa_assembly.RAST.CDS.831, bin77.fa_assembly.RAST.CDS.831_mRNA, bin77.fa_assembly.RAST.CDS.395_mRNA, bin77.fa_assembly.RAST.CDS.395, bin77.fa_assembly.RAST.CDS.148, bin77.fa_assembly.RAST.CDS.148_mRNA, bin77.fa_assembly.RAST.CDS.1, bin77.fa_assembly.RAST.CDS.1_mRNA, bin77.fa_assembly.RAST.CDS.1317_mRNA, bin77.fa_assembly.RAST.CDS.1317